KBase model GCF_000020005.1: Thiamine metabolism
Organism: Natranaerobius thermophilus JW/NM-WN-LF
7 reactions and 5 genes.
The model file names no subsystems; reactions are grouped by the subsystem or pathway that their identifiers have in BiGG, VMH, KEGG or MetaCyc, so a group may be only a fragment of its pathway.

reaction | equation | compartment | EC | gene rule | PMID
rxn02484_c0: ATP:4-amino-5-hydroxymethyl-2-methylpyrimidine 5-phosphotransferase | ATP + Toxopyrimidine <-> ADP + H+ + 4-Amino-5-phosphomethyl-2-methylpyrimidine | cytosol | 2.7.1.49 | NTHER_RS12580 | -
rxn03108_c0: ATP:4-amino-2-methyl-5-phosphomethylpyrimidine phosphotransferase | ATP + H+ + 4-Amino-5-phosphomethyl-2-methylpyrimidine <-> ADP + 4-Amino-2-methyl-5-diphosphomethylpyrimidine | cytosol | 2.7.4.7 | NTHER_RS12580 | -
rxn02305_c0: 2-methyl-4-amino-5-hydroxymethylpyrimidine-diphosphate:4-methyl-5-(2-phosphoethyl)-thiazole 2-methyl-4-aminopyridine-5-methenyltransferase | 4-Methyl-5--2-phosphoethyl-thiazole + 4-Amino-2-methyl-5-diphosphomethylpyrimidine <-> PPi + Thiamine phosphate | cytosol | 2.5.1.3 | NTHER_RS09710 | -
rxn00438_c0: ATP:thiamin-phosphate phosphotransferase | ATP + H+ + Thiamine phosphate -> ADP + TPP | cytosol | 2.7.4.16 | - | -
rxn00440_c0: ATP:thiamine diphosphotransferase | ATP + Thiamin <-> AMP + TPP + H+ | cytosol | 2.7.6.2 | NTHER_RS03290 | -
rxn03909_c0: 1-Deoxy-D-xylulose-5-phosphate pyruvate-lyase (carboxylating) | Pyruvate + H+ + Glyceraldehyde3-phosphate -> CO2 + 1-deoxy-D-xylulose5-phosphate | cytosol | 2.2.1.7 | NTHER_RS08555 | -
rxn03075_c0: ATP:4-methyl-5-(2-hydroxyethyl)-thiazole 2-phosphotransferase | ATP + 4-Methyl-5--2-hydroxyethyl-thiazole <-> ADP + H+ + 4-Methyl-5--2-phosphoethyl-thiazole | cytosol | 2.7.1.50 | NTHER_RS12575 | -